A KEGG organism pathway
Organism: Clostridioides difficile CD196 (Prokaryotes > Bacteria > Clostridia > Clostridioides)
Genes are placed on KEGG's reference pathway by orthology. The organism may not use every step.

[Reaction sequence 1 (genes listed for only part of it)]
Step 1: Malonyl-[acyl-carrier protein] => Malonyl-[acp] methyl ester. Reaction R09543. No gene is listed for this step.
Step 2: Malonyl-[acp] methyl ester => 3-Ketoglutaryl-[acp] methyl ester. Malonyl-[acp] methyl ester + Malonyl-[acyl-carrier protein] <=> 3-Ketoglutaryl-[acp] methyl ester + CO2 + Acyl-carrier protein (R10115, EC 2.3.1.179). Catalysed by 3-oxoacyl-[acyl-carrier-protein] synthase II: fabF (CD196_1044).
Step 3: 3-Ketoglutaryl-[acp] methyl ester => 3-Hydroxyglutaryl-[acp] methyl ester. 3-Ketoglutaryl-[acp] methyl ester + NADPH + H+ <=> 3-Hydroxyglutaryl-[acp] methyl ester + NADP+ (R10116, EC 1.1.1.100). Catalysed by 3-oxoacyl-[acyl-carrier protein] reductase: CD196_2416, fabG (CD196_1042).
Step 4: 3-Hydroxyglutaryl-[acp] methyl ester => Enoylglutaryl-[acp] methyl ester. 3-Hydroxyglutaryl-[acp] methyl ester <=> Enoylglutaryl-[acp] methyl ester + H2O (R10117, EC 4.2.1.59). Catalysed by 3-hydroxyacyl-[acyl-carrier-protein] dehydratase: fabZ (CD196_0140).
Step 5: Enoylglutaryl-[acp] methyl ester => Glutaryl-[acp] methyl ester. Reaction R10118. No gene is listed for this step.
Step 6: Glutaryl-[acp] methyl ester => 3-Ketopimeloyl-[acp] methyl ester. Glutaryl-[acp] methyl ester + Malonyl-[acyl-carrier protein] <=> 3-Ketopimeloyl-[acp] methyl ester + CO2 + Acyl-carrier protein (R10119, EC 2.3.1.179). Catalysed by 3-oxoacyl-[acyl-carrier-protein] synthase II: fabF.
Step 7: 3-Ketopimeloyl-[acp] methyl ester => 3-Hydroxypimeloyl-[acp] methyl ester. 3-Ketopimeloyl-[acp] methyl ester + NADPH + H+ <=> 3-Hydroxypimeloyl-[acp] methyl ester + NADP+ (R10120, EC 1.1.1.100). Catalysed by 3-oxoacyl-[acyl-carrier protein] reductase: CD196_2416, fabG.
Step 8: 3-Hydroxypimeloyl-[acp] methyl ester => Enoylpimeloyl-[acp] methyl ester. 3-Hydroxypimeloyl-[acp] methyl ester <=> Enoylpimeloyl-[acp] methyl ester + H2O (R10121, EC 4.2.1.59). Catalysed by 3-hydroxyacyl-[acyl-carrier-protein] dehydratase: fabZ.
Step 9: Enoylpimeloyl-[acp] methyl ester => Pimeloyl-[acyl-carrier protein] methyl ester. Reaction R10122. No gene is listed for this step.
Step 10: Pimeloyl-[acyl-carrier protein] methyl ester => Pimeloyl-[acyl-carrier protein]. Reaction R09725. No gene is listed for this step.

[Further reactions]
- Dethiobiotin => Biotin. Dethiobiotin + Sulfur donor + 2 S-Adenosyl-L-methionine + 2 e- + 2 H+ <=> Biotin + 2 L-Methionine + 2 5'-Deoxyadenosine (R01078, EC 2.8.1.6). Catalysed by biotin synthase: CD196_2018, CD196_0313.
- Biotin => Biotinyl-5'-AMP. ATP + Biotin <=> Diphosphate + Biotinyl-5'-AMP (R01074, EC 6.3.4.15). Catalysed by BirA family transcriptional regulator, biotin operon repressor / biotin---[acetyl-CoA-carboxylase] ligase: birA (CD196_3349).
- Biotinyl-5'-AMP => Holo-[carboxylase]. Biotinyl-5'-AMP + Apo-[carboxylase] <=> AMP + Holo-[carboxylase] (R05145, EC 6.3.4.15). Catalysed by BirA family transcriptional regulator, biotin operon repressor / biotin---[acetyl-CoA-carboxylase] ligase: birA.

The pathway described above: Biotin metabolism - Clostridioides difficile CD196
KEGG pathway cdc00780
Class: Metabolism > Metabolism of cofactors and vitamins
